One subsystem of 1343064.4 (emmamglass/PATHGENN), a genome-scale metabolic model of Staphylococcus aureus subsp. aureus ST772-MRSA-V: 22 reactions and 31 genes.
The model file names no subsystems; reactions are grouped by the subsystem or pathway that their identifiers have in BiGG, VMH, KEGG or MetaCyc, so a group may be only a fragment of its pathway.
Gene identifiers with a prefix, such as suz:MS7_1899, appear to be sequence matches in KEGG and can belong to other species.

- L-Glutamate1-semialdehyde <-> 5-Aminolevulinate in the cytosol. (S)-4-Amino-5-oxopentanoate 4,5-aminomutase (EC 5.4.3.8), encoded by suz:MS7_1899 or sam:MW1611.
- 2 5-Aminolevulinate -> Porphobilinogen + 2 H2O + H+ in the cytosol. 5-Aminolevulinate hydro-lyase(adding 5-aminolevulinate and (EC 4.2.1.24), encoded by sau:SA1492.
- H2O + 4 Porphobilinogen -> 4 NH3 + Hydroxymethylbilane in the cytosol. (4-[2-carboxyethyl]-3-[carboxymethyl]pyrrol-2-yl)methyltransferase (hydrolysing) (EC 2.5.1.61, 4.3.1.8), encoded by sac:SACOL1717.
- Hydroxymethylbilane <-> UroporphyrinogenIII + H2O in the cytosol. Hydroxymethylbilane hydro-lyase(cyclizing) (EC 4.2.1.75), encoded by sam:MW1613 or ial:IALB_0540.
- 2 S-Adenosyl-L-methionine + UroporphyrinogenIII <-> Precorrin 2 + 2 S-Adenosyl-homocysteine + H+ in the cytosol. Uroporphyrinogen Methyltransferase (EC 2.1.1.107), encoded by vpn:A21D_01517 or sac:SACOL2396.
- Cobalt-precorrin 5B + S-Adenosyl-L-methionine <-> Cobalt-precorrin 6 + S-Adenosyl-homocysteine + H+ in the cytosol. S-Adenosyl-L-Methionine:Cobalt-Precorrin-5B (C1)-Methyltransferase (EC 2.1.1.195), encoded by fpr:FP2_02770 or pth:PTH_0951 or fpa:FPR_29210.
- NAD + Precorrin 2 <-> NADH + 2 H+ + Sirohydrochlorin in the cytosol. S-Adenosyl-L-methionine:uroporphyrin-III C-methyltransferase (EC 1.3.1.76), encoded by sue:SAOV_2665c.
- Sirohydrochlorin + Co2+ <-> Cobalt-precorrin 2 + 2 H+ in the cytosol. Anaerobic Cobalt Chelatase (EC 4.99.1.3), encoded by kal:KALB_1452 or scar:DWB96_02695.
- Sirohydrochlorin + Fe2+ <-> Siroheme + 2 H+ in the cytosol. Sirohydrochlorin Ferrochelatase (EC 4.99.1.4), encoded by sue:SAOV_2665c.
- 4 H+ + UroporphyrinogenIII -> 4 CO2 + CoproporphyrinogenIII in the cytosol. Uroporphyrinogen Iii Decarboxylase (EC 4.1.1.37), encoded by saui:AZ30_09320.
- CoproporphyrinogenIII + 2 S-Adenosyl-L-methionine <-> 2 CO2 + 2 L-Methionine + ProtoporphyrinogenIX + 2 5'-Deoxyadenosine in the cytosol. Coproporphyrinogen-Iii:S-Adenosyl-L-Methionine Oxidoreductase(Decarboxylating) (EC 1.3.98.3, 1.3.99.22), encoded by bwh:A9C19_05950 or cbv:U729_50.
- 2 ProtoporphyrinogenIX + 3 O2 <-> 6 H2O + 2 Protoporphyrin in the cytosol. Protoporphyrinogen Oxidase (Ppox) (EC 1.3.3.4), encoded by suz:MS7_1837.
- Protoporphyrin + Fe2+ <-> Heme + 2 H+ in the cytosol. FCLT (EC 4.99.1.1), encoded by soo:FBF35_02515 or sau:SA1651.
- H2O + Heme + Farnesyldiphosphate <-> hemeO + PPi + H+ in the cytosol. Heme O Biosynthesis (EC 2.5.1.-), encoded by sah:SaurJH1_1198.
- Cobalt-precorrin 8 <-> Cobyrinate + H+ in the cytosol. precorrin-8X methylmutase (EC 5.4.1.2, 5.4.99.60), encoded by mic:Mic7113_1764.
- Precorrin 8 + 3 H+ <-> Hydrogenobyrinate in the cytosol. Precorrin 8X 11,12-methylmutase (EC 5.4.1.2, 5.4.99.61), encoded by mic:Mic7113_1764.
- Adenosyl cobyrinate diamide + 4 H2O + 4 ATP + 4 L-Glutamine <-> Adenosylcobyric acid + 4 ADP + 4 Phosphate + 4 L-Glutamate + 4 H+ in the cytosol. adenosylcobyric acid synthase (glutamine-hydrolysing) (EC 6.3.5.10), encoded by lmx:LMOSLCC2372_1204.
- Co2+ + Hydrogenobyrinate diamide + H2O + ATP <-> Cob(II)yrinate diamide + ADP + Phosphate + 5 H+ in the cytosol. Hydrogenobyrinic-Acid-A,C-Diamide:Cobalt Cobalt-Ligase (Adp-Forming) (EC 6.6.1.2), encoded by meta:Y590_25770 or mbu:Mbur_0865 or mmx:MmarC6_0756.
- O2 + 4 H+ + 4 Fe2+ <-> 4 fe3 + 2 H2O in the cytosol. Ferroxidase, Iron Ii:Oxygen Oxidoreductase (EC 1.16.3.1), encoded by bsol:FSW04_14200 or boh:AKI39_23105.
- Dimethylbenzimidazole + Nicotinate ribonucleotide <-> H+ + Niacin + alpha-Ribazole 5'-phosphate in the cytosol. CobT (EC 2.4.2.21), encoded by bpsa:BBU_1201.
- alpha-Ribazole 5'-phosphate + H2O -> alpha-Ribazole + Phosphate in the cytosol. alpha-ribazole 5-phosphate phosphatase (EC 3.1.3.73), encoded by thep:DYI95_010310 or mye:AB431_19055.
- UroporphyrinogenI + 4 H+ -> CoproporphyrinogenI + 4 CO2 in the cytosol. RXN-10642 (EC 4.1.1.37), encoded by saui:AZ30_09320.

Genes: soo:FBF35_02515, sau:SA1651, thep:DYI95_010310, mye:AB431_19055, suz:MS7_1899, sam:MW1611, mic:Mic7113_1764, lmx:LMOSLCC2372_1204, meta:Y590_25770, mbu:Mbur_0865, mmx:MmarC6_0756, sam:MW1613, ial:IALB_0540, bsol:FSW04_14200, boh:AKI39_23105, fpr:FP2_02770, pth:PTH_0951, fpa:FPR_29210, bpsa:BBU_1201, sau:SA1492, vpn:A21D_01517, sac:SACOL2396, suz:MS7_1837, bwh:A9C19_05950, cbv:U729_50, sac:SACOL1717, saui:AZ30_09320, sah:SaurJH1_1198, kal:KALB_1452, scar:DWB96_02695, sue:SAOV_2665c

Subsystem: Porphyrin and chlorophyll metabolism